One subsystem of Path2Models BMID000000140769, a genome-scale metabolic model of Shigella flexneri 2a str. 2457T: 8 reactions and 14 genes.
The model assigns no subsystems; reactions are grouped by the KEGG pathway of their KEGG reaction, so a group may be only a fragment of its pathway. Arrows are two-way because the pipeline did not curate directions.

1. acetyl-CoA:phosphate acetyltransferase, EC 2.3.1.8
   CoA + acetyl phosphate(2-) ⇌ acetyl-CoA(4-) + phosphate  (intracellular)
   Genes: S2508 or MetaCyc_PTA_MONOMER

2. 3-Sulfo-L-alanine carboxy-lyase (taurine-forming), EC 4.1.1.-, 4.1.1.15, 4.1.1.29
   H(+) + L-cysteate(1-) ⇌ CO(2) + taurine  (intracellular)
   Genes: S1867 or S4173

3. Taurine, 2-oxoglutarate:O2 oxidoreductase (sulfite-forming), EC 1.14.11.17
   CO(2) + ammonioacetaldehyde + succinate(2-) + HSO(3)(-) ⇌ 2-oxoglutarate + taurine + dioxygen  (intracellular)
   Genes: S0271 or MetaCyc_TAUD_MONOMER

4. L-glutamate:NAD+ oxidoreductase (deaminating), EC 1.4.1.2, 1.4.1.3, 1.4.1.4
   H2O + NAD(+) + L-glutamate ⇌ H(+) + NADH(2-) + NH4(+) + 2-oxoglutarate  (intracellular)
   Genes: S0989 or S3470 or S3471

5. L-Alanine:NAD+ oxidoreductase (deaminating), EC 1.4.1.1
   H2O + L-alanine zwitterion + NAD(+) ⇌ H(+) + NADH(2-) + NH4(+) + pyruvate  (intracellular)
   Genes: S2501

6. (5-L-glutamyl)-peptide:taurine 5-glutamyltransferase, EC 2.3.2.2
   taurine + (5-L-Glutamyl)-peptide ⇌ a peptide + 5-Glutamyl-taurine  (intracellular)
   Genes: S4298

7. 3-Sulfino-L-alanine carboxy-lyase, EC 4.1.1.15, 4.1.1.29
   H(+) + 3-sulfino-L-alanine ⇌ CO(2) + hypotaurine zwitterion  (intracellular)
   Genes: S1867 or S4173

8. ATP:acetate phosphotransferase, EC 2.7.2.1, 2.7.2.15
   acetyl phosphate(2-) + ADP ⇌ acetate + ATP  (intracellular)
   Genes: S2507 or MetaCyc_TDCD_MONOMER or MetaCyc_ACKA_MONOMER

Subsystem: Taurine and hypotaurine metabolism